Glycine, serine and threonine metabolism - Chlamydia trachomatis L2b/Ams4
KEGG pathway ctls00260
Organism: Chlamydia trachomatis L2b/Ams4 (Prokaryotes > Bacteria > Chlamydiota > Chlamydia)
The steps and any description are KEGG's general ones. This genome's genes are matched to them by orthology.
Class: Metabolism > Amino acid metabolism

Reactions
  L-Aspartate => 4-Phospho-L-aspartate. ATP + L-Aspartate <=> ADP + 4-Phospho-L-aspartate (R00480, EC 2.7.2.4). Catalysed by aspartate kinase: L2BAMS4_00376.
  4-Phospho-L-aspartate => L-Aspartate 4-semialdehyde. L-Aspartate 4-semialdehyde + Orthophosphate + NADP+ <=> 4-Phospho-L-aspartate + NADPH + H+ (R02291, EC 1.2.1.11). Catalysed by aspartate-semialdehyde dehydrogenase: L2BAMS4_00377.
  Glycine <=> L-Serine. 5,10-Methylenetetrahydrofolate + Glycine + H2O <=> Tetrahydrofolate + L-Serine (R00945, EC 2.1.2.1). Catalysed by glycine hydroxymethyltransferase: L2BAMS4_00451.
  Dihydrolipoylprotein => Lipoylprotein. Dihydrolipoylprotein + NAD+ <=> Lipoylprotein + NADH + H+ (R03815, EC 1.8.1.4). Catalysed by dihydrolipoyl dehydrogenase: L2BAMS4_00585.
  L-Serine => Phosphatidylserine. CDP-diacylglycerol + L-Serine <=> CMP + Phosphatidylserine (R01800, EC 2.7.8.8). Catalysed by CDP-diacylglycerol---serine O-phosphatidyltransferase: L2BAMS4_00879.
  L-Serine => L-Tryptophan. L-Serine + Indoleglycerol phosphate <=> L-Tryptophan + D-Glyceraldehyde 3-phosphate + H2O (R02722, EC 4.2.1.20). Catalysed by tryptophan synthase alpha chain: L2BAMS4_00172; tryptophan synthase beta chain: L2BAMS4_00171.
  2-Phospho-D-glycerate <=> 3-Phospho-D-glycerate (R01518, EC 5.4.2.11). Catalysed by 2,3-bisphosphoglycerate-dependent phosphoglycerate mutase: L2BAMS4_00762.

Other genes on the map
  L2BAMS4_00288: glycine cleavage system protein H [K02437]
